De Novo Triacylglycerol Biosynthesis TG(16:0/20:0/22:0) (SMP0089340, PW090360)

Organism: Rattus norvegicus
Category: Metabolic
Propagated by homology from PW018569

Steps:
1. NADH + Dihydroxyacetone phosphate + Hydrogen Ion => NAD + Glycerol 3-phosphate; catalyst: Glycerol-3-phosphate dehydrogenase [NAD(+)], cytoplasmic (Gpd1l)
2. Palmityl-CoA + Glycerol 3-phosphate => Coenzyme A + LPA(16:0/0:0); catalyst: Glycerol-3-phosphate acyltransferase 2, mitochondrial (Gpat2)
3. Transport: LPA(16:0/0:0) [Mitochondrial Outer Membrane] => LPA(16:0/0:0) [Endoplasmic Reticulum Membrane]
4. Eicosanoyl-CoA + LPA(16:0/0:0) => Coenzyme A + PA(16:0/20:0); catalyst: 1-acylglycerol-3-phosphate O-acyltransferase 1
5. Water + PA(16:0/20:0) => DG(16:0/20:0/0:0) + Phosphate; catalyst: Lipin 2
6. DG(16:0/20:0/0:0) + Docosanoyl-CoA => Coenzyme A + TG(16:0/20:0/22:0); catalyst: Diacylglycerol O-acyltransferase (Dgat1)

Linked pathways:
Glycolysis via Dihydroxyacetone phosphate

Proteins:
Glycerol-3-phosphate dehydrogenase [NAD(+)] (Gpd1l, D3ZAP9); Glycerol-3-phosphate acyltransferase 2, mitochondrial (Gpat2, D3ZI76); 1-acylglycerol-3-phosphate O-acyltransferase 1; Lipin 2; Diacylglycerol O-acyltransferase 1 (Dgat1, Q9ERM3)

Metabolites:
Coenzyme A; DG(16:0/20:0/0:0); Dihydroxyacetone phosphate; Docosanoyl-CoA; Eicosanoyl-CoA; Glycerol 3-phosphate; Hydrogen Ion; LPA(16:0/0:0); NAD; NADH; PA(16:0/20:0); Palmityl-CoA; Phosphate; TG(16:0/20:0/22:0); Water

Summary:
A triglyceride (TG, triacylglycerol, TAG, or triacylglyceride) is an ester derived from glycerol and three fatty acids. Triglycerides are the main constituents of body fat in humans and other animals, as well as vegetable fat. They are also present in the blood to enable the bidirectional transference of adipose fat and blood glucose from the liver, and are a major component of human skin oils (Wikipedia). De novo biosynthesis of triglycerides is also known as the phosphatidic acid pathway, and it is mainly associated with the liver and adipose tissue. All membrane-localized enzymes are coloured dark green in the image. First, dihydroxyacetone phosphate (or glycerone phosphate) from glycolysis is used by the cytosolic enzyme glycerol-3-phosphate dehydrogenase [NAD(+)] to synthesize sn-glycerol 3-phosphate. Second, the mitochondrial outer membrane enzyme glycerol-3-phosphate acyltransferase esterifies an acyl-group to the sn-1 position of sn-glycerol 3-phosphate to form 1-acyl-sn-glycerol 3-phosphate (lysophosphatidic acid or LPA). The next three steps are localized to the endoplasmic reticulum membrane. The enzyme 1-acyl-sn-glycerol-3-phosphate acyltransferase converts LPA into phosphatidic acid (1,2-diacyl-sn-glycerol 3-phosphate) by esterifying an acyl-group to the sn-2 position of the glycerol backbone. Next, magnesium-dependent phosphatidate phosphatase catalyzes the conversion of phosphatidic acid into diacylglycerol. Last, the enzyme diacylglycerol O-acyltransferase synthesizes triacylglycerol from diacylglycerol and a fatty acyl-CoA.